One subsystem of Cecum.out.p_ctg.gfa.seq.fa.len.circular.fa.045 (ParkinsonLab/ChickenGIT_modeling), a genome-scale metabolic model of an organism or community that the file does not name: 65 reactions and 4 genes.

1. Butanoate:CoA ligase (AMP-forming), EC 6.2.1.2, 6.2.1.3
   ATP + CoA + Butyrate → PPi + H+ + AMP + Butyryl-CoA  (cytosol)
   Genes: Cecum_out_p_ctg_gfa_seq_fa_len_circular__623840_622197 or Cecum_out_p_ctg_gfa_seq_fa_len_circular__780876_779227
   KEGG R01176; MetaNetX MNXR106852

2. Palmitate:CoA ligase (AMP-forming), EC 6.2.1.2, 6.2.1.3
   ATP + CoA + Palmitate → PPi + H+ + AMP + Palmitoyl-CoA  (cytosol)
   Genes: Cecum_out_p_ctg_gfa_seq_fa_len_circular__623840_622197 or Cecum_out_p_ctg_gfa_seq_fa_len_circular__780876_779227
   KEGG R01280; MetaNetX MNXR99153

3. FACOAL140(ISO), EC 6.2.1.2, 6.2.1.3
   ATP + CoA + fa1 → PPi + AMP + fa1coa  (cytosol)
   Genes: Cecum_out_p_ctg_gfa_seq_fa_len_circular__623840_622197 or Cecum_out_p_ctg_gfa_seq_fa_len_circular__780876_779227

4. FACOAL150(anteiso), EC 6.2.1.2, 6.2.1.3
   ATP + CoA + fa4 → PPi + AMP + fa4coa  (cytosol)
   Genes: Cecum_out_p_ctg_gfa_seq_fa_len_circular__623840_622197 or Cecum_out_p_ctg_gfa_seq_fa_len_circular__780876_779227

5. FACOAL150(ISO), EC 6.2.1.2, 6.2.1.3
   ATP + CoA + fa3 → PPi + AMP + fa3coa  (cytosol)
   Genes: Cecum_out_p_ctg_gfa_seq_fa_len_circular__623840_622197 or Cecum_out_p_ctg_gfa_seq_fa_len_circular__780876_779227

6. FACOAL160(ISO), EC 6.2.1.2, 6.2.1.3
   ATP + CoA + fa6 → PPi + AMP + fa6coa  (cytosol)
   Genes: Cecum_out_p_ctg_gfa_seq_fa_len_circular__623840_622197 or Cecum_out_p_ctg_gfa_seq_fa_len_circular__780876_779227

7. FACOAL170(anteiso), EC 6.2.1.2, 6.2.1.3
   ATP + CoA + fa12 → PPi + AMP + fa12coa  (cytosol)
   Genes: Cecum_out_p_ctg_gfa_seq_fa_len_circular__623840_622197 or Cecum_out_p_ctg_gfa_seq_fa_len_circular__780876_779227

8. FACOAL170(ISO), EC 6.2.1.2, 6.2.1.3
   ATP + CoA + fa11 → PPi + AMP + fa11coa  (cytosol)
   Genes: Cecum_out_p_ctg_gfa_seq_fa_len_circular__623840_622197 or Cecum_out_p_ctg_gfa_seq_fa_len_circular__780876_779227

9. Butyryl-[acyl-carrier protein]:malonyl-CoA C-acyltransferase(decarboxylating, oxoacyl- and enoyl-reducing), EC 2.3.1.85, 2.3.1.86
   H+ + NADH + But-2-enoyl-[acyl-carrier protein] → NAD + Butyryl-ACP  (cytosol)
   Genes: Cecum_out_p_ctg_gfa_seq_fa_len_circular__623714_622158
   KEGG R04429; MetaNetX MNXR108883

10. butyryl-[acyl-carrier protein]:malonyl-[acyl-carrier-protein] C-acyltransferase (decarboxylating), EC 2.3.1.85, 2.3.1.86
   H+ + Butyryl-ACP + Malonyl-acyl-carrierprotein- → CO2 + 3-Oxohexanoyl-[acp] + ACP  (cytosol)
   Genes: Cecum_out_p_ctg_gfa_seq_fa_len_circular__623714_622158
   KEGG R04952; MetaNetX MNXR109245

11. (3R)-3-Hydroxyhexanoyl-[acyl-carrier-protein]:NADP+ oxidoreductase, EC 2.3.1.85, 2.3.1.86
   NADP + D-3-Hydroxyhexanoyl-[acp] ⇌ H+ + NADPH + 3-Oxohexanoyl-[acp]  (cytosol)
   Genes: Cecum_out_p_ctg_gfa_seq_fa_len_circular__623714_622158
   KEGG R04953; MetaNetX MNXR94952

12. Dodecanoyl-[acyl-carrier protein]:malonyl-CoA C-acyltransferase(decarboxylating, oxoacyl- and enoyl-reducing), EC 2.3.1.85, 2.3.1.86
   H+ + NADH + (2E)-Dodecenoyl-[acp] → NAD + Dodecanoyl-ACP  (cytosol)
   Genes: Cecum_out_p_ctg_gfa_seq_fa_len_circular__623714_622158
   KEGG R04724; MetaNetX MNXR109080

13. dodecanoyl-[acyl-carrier-protein]:malonyl-[acyl-carrier-protein] C-acyltransferase (decarboxylating), EC 2.3.1.85, 2.3.1.86
   H+ + Dodecanoyl-ACP + Malonyl-acyl-carrierprotein- → CO2 + 3-oxotetradecanoyl-acp + ACP  (cytosol)
   Genes: Cecum_out_p_ctg_gfa_seq_fa_len_circular__623714_622158
   KEGG R04726; MetaNetX MNXR109082

14. (3R)-3-Hydroxytetradecanoyl-[acyl-carrier-protein]:NADP+ oxidoreductase, EC 2.3.1.85, 2.3.1.86
   NADP + HMA ⇌ H+ + NADPH + 3-oxotetradecanoyl-acp  (cytosol)
   Genes: Cecum_out_p_ctg_gfa_seq_fa_len_circular__623714_622158
   KEGG R04566; MetaNetX MNXR94944

15. Dodecanoyl-[acyl-carrier-protein] hydrolase, EC 3.1.2.21
   H2O + Dodecanoyl-ACP → H+ + ACP + ddca  (cytosol)
   Genes: Cecum_out_p_ctg_gfa_seq_fa_len_circular__1704672_1706837
   KEGG R04014; MetaNetX MNXR108591

16. acyl-coenzyme A ligase, EC 6.2.1.2, 6.2.1.3
   ATP + CoA + ddca → PPi + H+ + AMP + Lauroyl-CoA  (cytosol)
   Genes: Cecum_out_p_ctg_gfa_seq_fa_len_circular__623840_622197 or Cecum_out_p_ctg_gfa_seq_fa_len_circular__780876_779227
   MetaNetX MNXR120051

17. (3R)-3-Hydroxybutanoyl-[acyl-carrier-protein] hydro-lyase, EC 2.3.1.85, 2.3.1.86
   D-3-Hydroxyhexanoyl-[acp] ⇌ H2O + (2E)-Hexenoyl-[acp]  (cytosol)
   Genes: Cecum_out_p_ctg_gfa_seq_fa_len_circular__623714_622158
   KEGG R04954; MetaNetX MNXR94887

18. Hexanoyl-[acyl-carrier protein]:malonyl-CoA C-acyltransferase(decarboxylating, oxoacyl- and enoyl-reducing), EC 2.3.1.85, 2.3.1.86
   H+ + NADH + (2E)-Hexenoyl-[acp] → NAD + Hexanoyl-ACP  (cytosol)
   Genes: Cecum_out_p_ctg_gfa_seq_fa_len_circular__623714_622158
   KEGG R04955; MetaNetX MNXR109246

19. hexanoyl-[acyl-carrier protein]:malonyl-[acyl-carrier-protein] C-acyltransferase (decarboxylating), EC 2.3.1.85, 2.3.1.86
   H+ + Hexanoyl-ACP + Malonyl-acyl-carrierprotein- → CO2 + 3-oxooctanoyl-acp + ACP  (cytosol)
   Genes: Cecum_out_p_ctg_gfa_seq_fa_len_circular__623714_622158
   KEGG R04957; MetaNetX MNXR109248

20. (3R)-3-Hydroxyoctanoyl-[acyl-carrier-protein]:NADP+ oxidoreductase, EC 2.3.1.85, 2.3.1.86
   NADP + (R)-3-Hydroxyoctanoyl-[acyl-carrier protein] ⇌ H+ + NADPH + 3-oxooctanoyl-acp  (cytosol)
   Genes: Cecum_out_p_ctg_gfa_seq_fa_len_circular__623714_622158
   KEGG R04536; MetaNetX MNXR94953

21. (3R)-3-Hydroxypalmitoyl-[acyl-carrier-protein] hydro-lyase, EC 2.3.1.85, 2.3.1.86
   R-3-hydroxypalmitoyl-acyl-carrierprotein- ⇌ H2O + (2E)-Hexadecenoyl-[acp]  (cytosol)
   Genes: Cecum_out_p_ctg_gfa_seq_fa_len_circular__623714_622158
   KEGG R04544; MetaNetX MNXR94881

22. Hexadecanoyl-[acyl-carrier protein]:malonyl-CoA C-acyltransferase(decarboxylating, oxoacyl- and enoyl-reducing), EC 2.3.1.85, 2.3.1.86
   H+ + NADH + (2E)-Hexadecenoyl-[acp] → NAD + hexadecanoyl-acp  (cytosol)
   Genes: Cecum_out_p_ctg_gfa_seq_fa_len_circular__623714_622158
   KEGG R04969; MetaNetX MNXR109258

23. (3R)-3-Hydroxybutanoyl-[acyl-carrier-protein] hydro-lyase, EC 2.3.1.85, 2.3.1.86
   (R)-3-Hydroxyoctanoyl-[acyl-carrier protein] → H2O + (2E)-Octenoyl-[acp]  (cytosol)
   Genes: Cecum_out_p_ctg_gfa_seq_fa_len_circular__623714_622158
   KEGG R04537; MetaNetX MNXR94888

24. Octanoyl-[acyl-carrier protein]:malonyl-CoA C-acyltransferase(decarboxylating, oxoacyl- and enoyl-reducing), EC 2.3.1.85, 2.3.1.86
   H+ + NADH + (2E)-Octenoyl-[acp] → NAD + Octanoyl-ACP  (cytosol)
   Genes: Cecum_out_p_ctg_gfa_seq_fa_len_circular__623714_622158
   KEGG R04958; MetaNetX MNXR109249

25. Octanoyl-[acyl-carrier protein]:malonyl-[acyl-carrier-protein] C-acyltransferase (decarboxylating), EC 2.3.1.85, 2.3.1.86
   H+ + Octanoyl-ACP + Malonyl-acyl-carrierprotein- → CO2 + 3-oxodecanoyl-acp + ACP  (cytosol)
   Genes: Cecum_out_p_ctg_gfa_seq_fa_len_circular__623714_622158
   KEGG R04960; MetaNetX MNXR109251

26. (3R)-3-Hydroxydecanoyl-[acyl-carrier-protein]:NADP+ oxidoreductase, EC 2.3.1.85, 2.3.1.86
   H+ + NADPH + 3-oxodecanoyl-acp → NADP + (R)-3-Hydroxydecanoyl-[acyl-carrier protein]  (cytosol)
   Genes: Cecum_out_p_ctg_gfa_seq_fa_len_circular__623714_622158
   KEGG R04534; MetaNetX MNXR94941

27. (3R)-3-Hydroxybutanoyl-[acyl-carrier-protein] hydro-lyase, EC 2.3.1.85, 2.3.1.86
   (R)-3-Hydroxydecanoyl-[acyl-carrier protein] ⇌ H2O + (2E)-Decenoyl-[acp]  (cytosol)
   Genes: Cecum_out_p_ctg_gfa_seq_fa_len_circular__623714_622158
   KEGG R04535; MetaNetX MNXR94876

28. Decanoyl-[acyl-carrier protein]:malonyl-CoA C-acyltransferase(decarboxylating, oxoacyl- and enoyl-reducing), EC 2.3.1.85, 2.3.1.86
   H+ + NADH + (2E)-Decenoyl-[acp] → NAD + Decanoyl-ACP  (cytosol)
   Genes: Cecum_out_p_ctg_gfa_seq_fa_len_circular__623714_622158
   KEGG R04961; MetaNetX MNXR109252

29. Decanoyl-[acyl-carrier protein]:malonyl-[acyl-carrier-protein] C-acyltransferase (decarboxylating), EC 2.3.1.85, 2.3.1.86
   H+ + Decanoyl-ACP + Malonyl-acyl-carrierprotein- → CO2 + 3-oxododecanoyl-acp + ACP  (cytosol)
   Genes: Cecum_out_p_ctg_gfa_seq_fa_len_circular__623714_622158
   KEGG R04963; MetaNetX MNXR109254

30. (3R)-3-Hydroxydodecanoyl-[acyl-carrier-protein]:NADP+ oxidoreductase, EC 2.3.1.85, 2.3.1.86
   NADP + D-3-Hydroxydodecanoyl-[acp] ⇌ H+ + NADPH + 3-oxododecanoyl-acp  (cytosol)
   Genes: Cecum_out_p_ctg_gfa_seq_fa_len_circular__623714_622158
   KEGG R04964; MetaNetX MNXR94942

31. fatty-acyl-ACP hydrolase, EC 3.1.2.14
   H2O + Decanoyl-ACP → H+ + ACP + Decanoate  (cytosol)
   KEGG R08158; MetaNetX MNXR111735

32. fatty-acid--CoA ligase (decanoate), peroxisomal, EC 6.2.1.2, 6.2.1.3
   ATP + CoA + Decanoate → PPi + H+ + AMP + Decanoyl-CoA  (cytosol)
   Genes: Cecum_out_p_ctg_gfa_seq_fa_len_circular__623840_622197 or Cecum_out_p_ctg_gfa_seq_fa_len_circular__780876_779227
   MetaNetX MNXR118203

33. fatty-acyl-ACP hydrolase, EC 3.1.2.14
   H2O + Octanoyl-ACP → H+ + ACP + octanoate  (cytosol)
   KEGG R08157; MetaNetX MNXR111734

34. octanoyl-CoA ligase, EC 6.2.1.2, 6.2.1.3
   ATP + CoA + octanoate → PPi + H+ + AMP + Octanoyl-CoA  (cytosol)
   Genes: Cecum_out_p_ctg_gfa_seq_fa_len_circular__623840_622197 or Cecum_out_p_ctg_gfa_seq_fa_len_circular__780876_779227
   MetaNetX MNXR99205

35. (3R)-3-Hydroxypalmitoyl-[acyl-carrier-protein] hydro-lyase, EC 2.3.1.85, 2.3.1.86
   HMA ⇌ H2O + (2E)-Tetradecenoyl-[acp]  (cytosol)
   Genes: Cecum_out_p_ctg_gfa_seq_fa_len_circular__623714_622158
   KEGG R04568; MetaNetX MNXR94879

36. Tetradecanoyl-[acyl-carrier protein]:malonyl-CoA C-acyltransferase(decarboxylating, oxoacyl- and enoyl-reducing), EC 2.3.1.85, 2.3.1.86
   H+ + NADH + (2E)-Tetradecenoyl-[acp] → NAD + Myristoyl-ACP  (cytosol)
   Genes: Cecum_out_p_ctg_gfa_seq_fa_len_circular__623714_622158
   KEGG R04966; MetaNetX MNXR109255

37. Tetradecanoyl-[acyl-carrier protein]:malonyl-[acyl-carrier-protein] C-acyltransferase (decarboxylating), EC 2.3.1.85, 2.3.1.86
   H+ + Myristoyl-ACP + Malonyl-acyl-carrierprotein- → CO2 + 3-oxohexadecanoyl-acp + ACP  (cytosol)
   Genes: Cecum_out_p_ctg_gfa_seq_fa_len_circular__623714_622158
   KEGG R04968; MetaNetX MNXR109257

38. (3R)-3-Hydroxypalmitoyl-[acyl-carrier-protein]:NADP+ oxidoreductase, EC 2.3.1.85, 2.3.1.86
   NADP + R-3-hydroxypalmitoyl-acyl-carrierprotein- ⇌ H+ + NADPH + 3-oxohexadecanoyl-acp  (cytosol)
   Genes: Cecum_out_p_ctg_gfa_seq_fa_len_circular__623714_622158
   KEGG R04543; MetaNetX MNXR94946

39. fatty-acyl-ACP hydrolase, EC 3.1.2.14
   H2O + Myristoyl-ACP → H+ + ACP + Myristic acid  (cytosol)
   KEGG R08159; MetaNetX MNXR111736

40. acyl-coenzyme A ligase, EC 6.2.1.2, 6.2.1.3
   ATP + CoA + Myristic acid → PPi + H+ + AMP + Myristoyl-CoA  (cytosol)
   Genes: Cecum_out_p_ctg_gfa_seq_fa_len_circular__623840_622197 or Cecum_out_p_ctg_gfa_seq_fa_len_circular__780876_779227

41. (3R)-3-Hydroxybutanoyl-[acyl-carrier protein]:NADP+ oxidoreductase, EC 2.3.1.85, 2.3.1.86
   NADP + (R)-3-Hydroxybutanoyl-[acyl-carrier protein] ⇌ H+ + NADPH + Acetoacetyl-ACP  (cytosol)
   Genes: Cecum_out_p_ctg_gfa_seq_fa_len_circular__623714_622158
   KEGG R04533; MetaNetX MNXR94951

42. Acyl-[acyl-carrier-protein]:malonyl-[acyl-carrier-protein] C-acyltransferase (decarboxylating), EC 2.3.1.85, 2.3.1.86
   H+ + Malonyl-acyl-carrierprotein- + Acetyl-ACP → CO2 + Acetoacetyl-ACP + ACP  (cytosol)
   Genes: Cecum_out_p_ctg_gfa_seq_fa_len_circular__623714_622158
   KEGG R04355; MetaNetX MNXR100912

43. fatty-acid-CoA ligase (decanoate transport via vectoral Co-A coupling), EC 6.2.1.2, 6.2.1.3
   ATP [cytosol] + CoA [cytosol] + H+ [extracellular space] + Decanoate [extracellular space] → PPi [cytosol] + 2 H+ [cytosol] + AMP [cytosol] + Decanoyl-CoA [cytosol]
   Genes: Cecum_out_p_ctg_gfa_seq_fa_len_circular__623840_622197 or Cecum_out_p_ctg_gfa_seq_fa_len_circular__780876_779227

44. fatty-acid-CoA ligase (dodecanoate transport via vectoral Co-A coupling), EC 6.2.1.2, 6.2.1.3
   ATP [cytosol] + CoA [cytosol] + H+ [extracellular space] + ddca [extracellular space] → PPi [cytosol] + 2 H+ [cytosol] + AMP [cytosol] + Lauroyl-CoA [cytosol]
   Genes: Cecum_out_p_ctg_gfa_seq_fa_len_circular__623840_622197 or Cecum_out_p_ctg_gfa_seq_fa_len_circular__780876_779227

45. fatty-acid-CoA ligase (tetradecanoate transport via vectoral Co-A coupling), EC 6.2.1.2, 6.2.1.3
   ATP [cytosol] + CoA [cytosol] + H+ [extracellular space] + Myristic acid [extracellular space] → PPi [cytosol] + 2 H+ [cytosol] + AMP [cytosol] + Myristoyl-CoA [cytosol]
   Genes: Cecum_out_p_ctg_gfa_seq_fa_len_circular__623840_622197 or Cecum_out_p_ctg_gfa_seq_fa_len_circular__780876_779227

46. fatty-acid-CoA ligase (tetradecenoate transport via vectoral Co-A coupling), EC 6.2.1.2, 6.2.1.3
   ATP [cytosol] + CoA [cytosol] + H+ [extracellular space] + tetradecenoate [extracellular space] → PPi [cytosol] + H+ [cytosol] + AMP [cytosol] + Tetradecenoyl-CoA [cytosol]
   Genes: Cecum_out_p_ctg_gfa_seq_fa_len_circular__623840_622197 or Cecum_out_p_ctg_gfa_seq_fa_len_circular__780876_779227

47. fatty-acid-CoA ligase (hexadecanoate transport via vectoral Co-A coupling), EC 6.2.1.2, 6.2.1.3
   ATP [cytosol] + CoA [cytosol] + H+ [extracellular space] + Palmitate [extracellular space] → PPi [cytosol] + 2 H+ [cytosol] + AMP [cytosol] + Palmitoyl-CoA [cytosol]
   Genes: Cecum_out_p_ctg_gfa_seq_fa_len_circular__623840_622197 or Cecum_out_p_ctg_gfa_seq_fa_len_circular__780876_779227

48. fatty-acid-CoA ligase (hexadecenoate transport via vectoral Co-A coupling), EC 6.2.1.2, 6.2.1.3
   ATP [cytosol] + CoA [cytosol] + H+ [extracellular space] + hexadecenoate [extracellular space] → PPi [cytosol] + H+ [cytosol] + AMP [cytosol] + Hexadecenoyl-CoA [cytosol]
   Genes: Cecum_out_p_ctg_gfa_seq_fa_len_circular__623840_622197 or Cecum_out_p_ctg_gfa_seq_fa_len_circular__780876_779227

49. fatty-acid-CoA ligase (octadecanoate transport via vectoral Co-A coupling), EC 6.2.1.2, 6.2.1.3
   ATP [cytosol] + CoA [cytosol] + H+ [extracellular space] + ocdca [extracellular space] → PPi [cytosol] + 2 H+ [cytosol] + AMP [cytosol] + strcoa [cytosol]
   Genes: Cecum_out_p_ctg_gfa_seq_fa_len_circular__623840_622197 or Cecum_out_p_ctg_gfa_seq_fa_len_circular__780876_779227

50. fatty-acid-CoA ligase (octadecenoate transport via vectoral Co-A coupling), EC 6.2.1.2, 6.2.1.3
   ATP [cytosol] + CoA [cytosol] + H+ [extracellular space] + octadecenoate [extracellular space] → PPi [cytosol] + H+ [cytosol] + AMP [cytosol] + Octadecenoyl-CoA [cytosol]
   Genes: Cecum_out_p_ctg_gfa_seq_fa_len_circular__623840_622197 or Cecum_out_p_ctg_gfa_seq_fa_len_circular__780876_779227

51. fatty-acid-CoA ligase (hexanoate transport via vectoral Co-A coupling), EC 6.2.1.2, 6.2.1.3
   ATP [cytosol] + CoA [cytosol] + H+ [extracellular space] + Hexanoate [extracellular space] → PPi [cytosol] + 2 H+ [cytosol] + AMP [cytosol] + Hexanoyl-CoA [cytosol]
   Genes: Cecum_out_p_ctg_gfa_seq_fa_len_circular__623840_622197 or Cecum_out_p_ctg_gfa_seq_fa_len_circular__780876_779227

52. fatty-acid-CoA ligase (octanoate transport via vectoral Co-A coupling), EC 6.2.1.2, 6.2.1.3
   ATP [cytosol] + CoA [cytosol] + H+ [extracellular space] + octanoate [extracellular space] → PPi [cytosol] + 2 H+ [cytosol] + AMP [cytosol] + Octanoyl-CoA [cytosol]
   Genes: Cecum_out_p_ctg_gfa_seq_fa_len_circular__623840_622197 or Cecum_out_p_ctg_gfa_seq_fa_len_circular__780876_779227

53. fatty-acid--CoA ligase (octadecynoate), EC 6.2.1.2, 6.2.1.3
   ATP + CoA + octadecynoate → PPi + AMP + Octadecynoyl-CoA  (cytosol)
   Genes: Cecum_out_p_ctg_gfa_seq_fa_len_circular__623840_622197 or Cecum_out_p_ctg_gfa_seq_fa_len_circular__780876_779227

54. fatty-acyl-ACP hydrolase, EC 3.1.2.14
   H2O + Octadecanoyl-ACP → H+ + ACP + ocdca  (cytosol)

55. acyl-coenzyme A ligase, EC 6.2.1.2, 6.2.1.3
   ATP + CoA + ocdca → PPi + H+ + AMP + strcoa  (cytosol)
   Genes: Cecum_out_p_ctg_gfa_seq_fa_len_circular__623840_622197 or Cecum_out_p_ctg_gfa_seq_fa_len_circular__780876_779227
   MetaNetX MNXR99164

56. fatty-acid--CoA ligase (Iso-C16:1), EC 6.2.1.2, 6.2.1.3
   ATP + CoA + Fatty acid (Iso-C16:1) ⇌ PPi + H+ + AMP + Iso-C16:1 CoA  (cytosol)
   Genes: Cecum_out_p_ctg_gfa_seq_fa_len_circular__623840_622197 or Cecum_out_p_ctg_gfa_seq_fa_len_circular__780876_779227

57. fatty-acid--CoA ligase (anteiso-C17:1), EC 6.2.1.2, 6.2.1.3
   ATP + CoA + Fatty acid (Anteiso-C17:1) ⇌ PPi + H+ + AMP + Anteiso-C17:1 CoA  (cytosol)
   Genes: Cecum_out_p_ctg_gfa_seq_fa_len_circular__623840_622197 or Cecum_out_p_ctg_gfa_seq_fa_len_circular__780876_779227

58. fatty-acid--CoA ligase (Iso-C17:1), EC 6.2.1.2, 6.2.1.3
   ATP + CoA + Fatty acid (Iso-C17:1) ⇌ PPi + H+ + AMP + Iso-C17:1 CoA  (cytosol)
   Genes: Cecum_out_p_ctg_gfa_seq_fa_len_circular__623840_622197 or Cecum_out_p_ctg_gfa_seq_fa_len_circular__780876_779227

59. fatty-acid--CoA ligase (Iso-C14:0), EC 6.2.1.2, 6.2.1.3
   ATP + CoA + fa1 → PPi + AMP + Iso-C14:0 CoA  (cytosol)
   Genes: Cecum_out_p_ctg_gfa_seq_fa_len_circular__623840_622197 or Cecum_out_p_ctg_gfa_seq_fa_len_circular__780876_779227

60. fatty-acid--CoA ligase (anteiso-C15:0), EC 6.2.1.2, 6.2.1.3
   ATP + CoA + fa4 → PPi + AMP + Anteiso-C15:0 CoA  (cytosol)
   Genes: Cecum_out_p_ctg_gfa_seq_fa_len_circular__623840_622197 or Cecum_out_p_ctg_gfa_seq_fa_len_circular__780876_779227

61. fatty-acid--CoA ligase (Iso-C15:0), EC 6.2.1.2, 6.2.1.3
   ATP + CoA + fa3 → PPi + AMP + Iso-C15:0 CoA  (cytosol)
   Genes: Cecum_out_p_ctg_gfa_seq_fa_len_circular__623840_622197 or Cecum_out_p_ctg_gfa_seq_fa_len_circular__780876_779227

62. fatty-acid--CoA ligase (Iso-C16:0), EC 6.2.1.2, 6.2.1.3
   ATP + CoA + fa6 → PPi + AMP + Iso-C16:0 CoA  (cytosol)
   Genes: Cecum_out_p_ctg_gfa_seq_fa_len_circular__623840_622197 or Cecum_out_p_ctg_gfa_seq_fa_len_circular__780876_779227

63. fatty-acid--CoA ligase (Iso-C17:0), EC 6.2.1.2, 6.2.1.3
   ATP + CoA + fa11 → PPi + AMP + Iso-C17:0 CoA  (cytosol)
   Genes: Cecum_out_p_ctg_gfa_seq_fa_len_circular__623840_622197 or Cecum_out_p_ctg_gfa_seq_fa_len_circular__780876_779227

64. acyl coa transferase (c18:1(c9)), EC 6.2.1.2, 6.2.1.3
   ATP + CoA + Oleate → PPi + H+ + AMP + cis-octadec-9-enoyl-coa  (cytosol)
   Genes: Cecum_out_p_ctg_gfa_seq_fa_len_circular__623840_622197 or Cecum_out_p_ctg_gfa_seq_fa_len_circular__780876_779227
   MetaNetX MNXR122919

65. RXN-9548, EC 3.1.2.14
   H2O + Stearoyl-[acyl-carrier protein] → H+ + ACP + ocdca  (cytosol)

Subsystem: palmitate biosynthesis II (type II fatty acid synthase)